A KEGG organism pathway
Organism: Janthinobacterium svalbardensis (Prokaryotes > Bacteria > Betaproteobacteria > Janthinobacterium) (part 2 of 2)
Genes are placed on KEGG's reference pathway by orthology. The organism may not use every step.

Further reactions
* L-Glutamate <=> L-Glutamine. 2 L-Glutamate + NADP+ <=> L-Glutamine + 2-Oxoglutarate + NADPH + H+ (R00114, EC 1.4.1.13). Catalysed by glutamate synthase (NADPH) large chain: CNX70_00665; glutamate synthase (NADPH) small chain: gltD.
* L-Glutamate <=> 2-Oxoglutarate. L-Glutamate + NAD+ + H2O <=> 2-Oxoglutarate + Ammonia + NADH + H+ (R00243, EC 1.4.1.2, 1.4.1.3). Catalysed by glutamate dehydrogenase (NAD(P)+): CNX70_26860; glutamate dehydrogenase: CNX70_27475.
* 2-Oxoglutarate <=> Succinyl-CoA. 2-Oxoglutarate + CoA + NAD+ <=> Succinyl-CoA + CO2 + NADH + H+ (R08549, EC 1.2.1.105). Catalysed by 2-oxoglutarate dehydrogenase E1 component: CNX70_21550; dihydrolipoyl dehydrogenase: CNX70_00495, lpdA; 2-oxoglutarate dehydrogenase E2 component (dihydrolipoamide succinyltransferase): CNX70_21545.
* L-Glutamate <=> 4-Aminobutanoate. L-Glutamate <=> 4-Aminobutanoate + CO2 (R00261, EC 4.1.1.15). Catalysed by glutamate decarboxylase: CNX70_13385.
* L-Glutamate <=> L-Glutamyl-tRNA(Glu). tRNA(Glu) + L-Glutamate + ATP <=> L-Glutamyl-tRNA(Glu) + Diphosphate + AMP (R05578, EC 6.1.1.17). Catalysed by glutamyl-tRNA synthetase: CNX70_11115.
* L-Glutamyl-tRNA(Glu) <=> (S)-4-Amino-5-oxopentanoate. L-Glutamyl-tRNA(Glu) + NADPH + H+ <=> (S)-4-Amino-5-oxopentanoate + tRNA(Glu) + NADP+ (R04109, EC 1.2.1.70). Catalysed by glutamyl-tRNA reductase: CNX70_02085.
* (S)-4-Amino-5-oxopentanoate <=> 5-Aminolevulinate. 5-Aminolevulinate <=> (S)-4-Amino-5-oxopentanoate (R02272, EC 5.4.3.8). Catalysed by glutamate-1-semialdehyde 2,1-aminomutase: hemL (CNX70_25375).
* 5-Aminolevulinate <=> Porphobilinogen. 2 5-Aminolevulinate <=> Porphobilinogen + 2 H2O (R00036, EC 4.2.1.24). Catalysed by porphobilinogen synthase: CNX70_16890.
* Porphobilinogen <=> Hydroxymethylbilane. 4 Porphobilinogen + H2O <=> Hydroxymethylbilane + 4 Ammonia (R00084, EC 2.5.1.61). Catalysed by hydroxymethylbilane synthase: CNX70_10525.
* Hydroxymethylbilane <=> Uroporphyrinogen III. Hydroxymethylbilane <=> Uroporphyrinogen III + H2O (R03165, EC 4.2.1.75). Catalysed by uroporphyrinogen-III synthase: CNX70_10530.
* Uroporphyrinogen III <=> Precorrin 2. 2 S-Adenosyl-L-methionine + Uroporphyrinogen III <=> 2 S-Adenosyl-L-homocysteine + Precorrin 2 (R03194, EC 2.1.1.107). Catalysed by uroporphyrin-III C-methyltransferase: cobA (CNX70_08845), cobA (CNX70_12895); uroporphyrin-III C-methyltransferase: CNX70_10535.
* Isocitrate <=> Glyoxylate. Isocitrate <=> Succinate + Glyoxylate (R00479, EC 4.1.3.1). Catalysed by isocitrate/methylisocitrate lyase: CNX70_07035.
* 3-Phospho-D-glycerate <=> 3-Phosphonooxypyruvate. 3-Phospho-D-glycerate + NAD+ <=> 3-Phosphonooxypyruvate + NADH + H+ (R01513, EC 1.1.1.95). Catalysed by D-3-phosphoglycerate dehydrogenase / 2-oxoglutarate reductase: CNX70_00290.
* Glycerone phosphate <=> Methylglyoxal. Glycerone phosphate <=> Methylglyoxal + Orthophosphate (R01016, EC 4.2.3.3). Catalysed by methylglyoxal synthase: CNX70_24435.
* D-Fructose 6-phosphate <=> D-Fructose 1,6-bisphosphate. Diphosphate + D-Fructose 6-phosphate <=> Orthophosphate + D-Fructose 1,6-bisphosphate (R00764, EC 2.7.1.90). Catalysed by ATP-dependent phosphofructokinase / diphosphate-dependent phosphofructokinase: CNX70_26590.
* D-Ribose 5-phosphate <=> 5-Phospho-alpha-D-ribose 1-diphosphate. ATP + D-Ribose 5-phosphate <=> AMP + 5-Phospho-alpha-D-ribose 1-diphosphate (R01049, EC 2.7.6.1). Catalysed by ribose-phosphate pyrophosphokinase: CNX70_03555.
* L-Serine <=> O-Acetyl-L-serine. L-Serine + Acetyl-CoA <=> O-Acetyl-L-serine + CoA (R00586, EC 2.3.1.30). Catalysed by serine O-acetyltransferase: CNX70_03955, cysE (CNX70_11510), CNX70_12015, CNX70_24600.
* Hydrogen sulfide + O-Acetyl-L-serine <=> Acetate + L-Cysteine. O-Acetyl-L-serine + Hydrogen sulfide <=> L-Cysteine + Acetate (R00897, EC 2.5.1.47). Catalysed by cysteine synthase: cysK (CNX70_26405).
* L-Serine <=> 5,10-Methylenetetrahydromethanopterin. L-Serine + 5,6,7,8-Tetrahydromethanopterin <=> 5,10-Methylenetetrahydromethanopterin + Glycine + H2O (R09099, EC 2.1.2.1). Catalysed by glycine hydroxymethyltransferase: glyA.
* 2-Phospho-D-glycerate <=> 3-Phospho-D-glycerate (R01518, EC 5.4.2.11). Catalysed by 2,3-bisphosphoglycerate-dependent phosphoglycerate mutase: CNX70_02680; 2,3-bisphosphoglycerate-dependent phosphoglycerate mutase: CNX70_05045.
* alpha-D-Glucose 6-phosphate <=> beta-D-Fructose 6-phosphate (R02740, EC 5.3.1.9). Catalysed by glucose-6-phosphate isomerase: CNX70_23075.
* Homogentisate <=> 4-Maleylacetoacetate. Homogentisate + Oxygen <=> 4-Maleylacetoacetate (R02519, EC 1.13.11.5). Catalysed by homogentisate 1,2-dioxygenase: CNX70_16855.
* 4-Maleylacetoacetate <=> 4-Fumarylacetoacetate (R03181, EC 5.2.1.2). Catalysed by maleylacetoacetate isomerase: maiA (CNX70_17155), maiA (CNX70_21075).
* 2,5-Dihydroxybenzoate <=> Maleylpyruvate. 2,5-Dihydroxybenzoate + Oxygen <=> Maleylpyruvate (R02656, EC 1.13.11.4). Catalysed by gentisate 1,2-dioxygenase: gtdA (CNX70_17170).
* 3-Fumarylpyruvate <=> Fumarate + Pyruvate. 3-Fumarylpyruvate + H2O <=> Fumarate + Pyruvate (R01085, EC 3.7.1.20). Catalysed by fumarylpyruvate hydrolase: CNX70_17165, CNX70_25095.
* 4-Hydroxybenzoate <=> Phenol. 4-Hydroxybenzoate <=> Phenol + CO2 (R01238, EC 4.1.1.61). Catalysed by flavin prenyltransferase: CNX70_00765.
* Formate <=> CO2. Formate + NAD+ <=> H+ + CO2 + NADH (R00519, EC 1.17.1.9). Catalysed by formate dehydrogenase major subunit: fdnG (CNX70_19965); formate dehydrogenase iron-sulfur subunit: fdxH (CNX70_19960); formate dehydrogenase subunit gamma: CNX70_19955.
* 3-Hydroxybenzoate <=> 2,5-Dihydroxybenzoate. 3-Hydroxybenzoate + Oxygen + NADH + H+ <=> 2,5-Dihydroxybenzoate + NAD+ + H2O (R02589, EC 1.14.13.24). Catalysed by 3-hydroxybenzoate 6-monooxygenase: CNX70_17175.
* S-(Hydroxymethyl)glutathione <=> S-Formylglutathione. S-(Hydroxymethyl)glutathione + NAD+ <=> S-Formylglutathione + NADH + H+ (R06983, EC 1.1.1.284). Catalysed by S-(hydroxymethyl)glutathione dehydrogenase / alcohol dehydrogenase: CNX70_04170, CNX70_05170.
* S-Formylglutathione <=> Formate. S-Formylglutathione + H2O <=> Formate + Glutathione (R00527, EC 3.1.2.12). Catalysed by S-formylglutathione hydrolase: fghA (CNX70_12170).
* D-Gluconic acid <=> 6-Phospho-D-gluconate. ATP + D-Gluconic acid <=> ADP + 6-Phospho-D-gluconate (R01737, EC 2.7.1.12). Catalysed by gluconokinase: CNX70_12110.
* D-Gluconic acid <=> 2-Keto-D-gluconic acid. D-Gluconic acid + NADP+ <=> 2-Keto-D-gluconic acid + NADPH + H+ (R01739, EC 1.1.1.215). Catalysed by glyoxylate/hydroxypyruvate/2-ketogluconate reductase: CNX70_17895.
* L-Aspartate 4-semialdehyde <=> (2S,4S)-4-Hydroxy-2,3,4,5-tetrahydrodipicolinate. L-Aspartate 4-semialdehyde + Pyruvate <=> (2S,4S)-4-Hydroxy-2,3,4,5-tetrahydrodipicolinate + H2O (R10147, EC 4.3.3.7). Catalysed by 4-hydroxy-tetrahydrodipicolinate synthase: CNX70_22710, dapA (CNX70_25690).
* Pimeloyl-CoA <=> 6-Carboxyhex-2-enoyl-CoA. Pimeloyl-CoA + NAD+ <=> 6-Carboxyhex-2-enoyl-CoA + NADH + H+ (R05311, EC 1.3.1.62). Catalysed by pimeloyl-CoA dehydrogenase large subunit: CNX70_18275; pimeloyl-CoA dehydrogenase small subunit: CNX70_18270.
* 3-Hydroxypimeloyl-CoA <=> 3-Oxopimeloyl-CoA. 3-Hydroxypimeloyl-CoA + NAD+ <=> 3-Oxopimeloyl-CoA + NADH + H+ (R05305, EC 1.1.1.35). Catalysed by 3-hydroxyacyl-CoA dehydrogenase: CNX70_03825, CNX70_16270.
* 3-Oxopimeloyl-CoA <=> Glutaryl-CoA. 3-Oxopimeloyl-CoA + CoA <=> Glutaryl-CoA + Acetyl-CoA (R05586, EC 2.3.1.16). Catalysed by acetyl-CoA acyltransferase: CNX70_16215, CNX70_03835.
* Xanthine <=> Urate. Xanthine + NAD+ + H2O <=> Urate + NADH + H+ (R02103, EC 1.17.1.4). Catalysed by xanthine dehydrogenase YagR molybdenum-binding subunit: CNX70_14160; xanthine dehydrogenase YagS FAD-binding subunit: CNX70_14155; xanthine dehydrogenase small subunit: xdhA (CNX70_05940); xanthine dehydrogenase large subunit: xdhB (CNX70_05945); xanthine dehydrogenase YagT iron-sulfur-binding subunit: CNX70_14150.
* 5-Hydroxyisourate <=> 5-Hydroxy-2-oxo-4-ureido-2,5-dihydro-1H-imidazole-5-carboxylate. 5-Hydroxyisourate + H2O <=> 5-Hydroxy-2-oxo-4-ureido-2,5-dihydro-1H-imidazole-5-carboxylate (R06601, EC 3.5.2.17). Catalysed by 5-hydroxyisourate hydrolase: uraH (CNX70_00160), uraH (CNX70_05930).
* (S)-Allantoin <=> Allantoate. (S)-Allantoin + H2O <=> Allantoate (R02425, EC 3.5.2.5). Catalysed by allantoinase: CNX70_05935.
* Urea <=> HCO3- + Ammonia. Urea + 2 H2O <=> HCO3- + 2 Ammonia (R13420, EC 3.5.1.5). Catalysed by urease subunit alpha: ureC (CNX70_19110); urease subunit beta: CNX70_19115; urease subunit gamma: CNX70_19120.
* Ammonia <=> L-Glutamine. ATP + L-Glutamate + Ammonia <=> ADP + Orthophosphate + L-Glutamine (R00253, EC 6.3.1.2). Catalysed by glutamine synthetase: CNX70_26680.
* Acrylic acid <=> Acrylamide. Acrylic acid + Ammonia <=> Acrylamide + H2O (R05551, EC 3.5.1.4). Catalysed by amidase: CNX70_11175, CNX70_15300.
* Sulfite <=> Sulfate. Sulfite + H2O + 2 Ferricytochrome c <=> Sulfate + 2 Ferrocytochrome c + 2 H+ (R00528, EC 1.8.2.1). Catalysed by sulfite dehydrogenase (cytochrome) subunit A: CNX70_10760.
* 3-Oxoadipate <=> 3-Oxoadipyl-CoA. Succinyl-CoA + 3-Oxoadipate <=> Succinate + 3-Oxoadipyl-CoA (R02990, EC 2.8.3.6). Catalysed by 3-oxoadipate CoA-transferase, alpha subunit: CNX70_25115; 3-oxoadipate CoA-transferase, beta subunit: CNX70_25110.
* Anthranilate <=> Anthraniloyl-CoA. ATP + Anthranilate + CoA <=> AMP + Diphosphate + Anthraniloyl-CoA (R00982, EC 6.2.1.32). Catalysed by 2-aminobenzoate-CoA ligase: CNX70_08490.
* Anthraniloyl-CoA <=> 2-Amino-5-oxocyclohex-1-enecarbonyl-CoA. Anthraniloyl-CoA + Oxygen + 2 NADH + 2 H+ <=> 2-Amino-5-oxocyclohex-1-enecarbonyl-CoA + H2O + 2 NAD+ (R03998, EC 1.14.13.40). Catalysed by anthraniloyl-CoA monooxygenase: CNX70_08495.
* Anthraniloyl-CoA <=> 2-Amino-5-oxocyclohex-1-enecarbonyl-CoA. Anthraniloyl-CoA + Oxygen + 2 NADPH + 2 H+ <=> 2-Amino-5-oxocyclohex-1-enecarbonyl-CoA + H2O + 2 NADP+ (R03999, EC 1.14.13.40). Catalysed by anthraniloyl-CoA monooxygenase: CNX70_08495.
* Thiosulfate <=> Sulfite. Thiosulfate + Cyanide ion <=> Sulfite + Thiocyanate (R01931, EC 2.8.1.1). Catalysed by thiosulfate/3-mercaptopyruvate sulfurtransferase: CNX70_05230.
* Thiosulfate <=> Tetrathionate. Tetrathionate + 2 e- <=> 2 Thiosulfate (R10150). Catalysed by tetrathionate reductase subunit A: CNX70_03505; tetrathionate reductase subunit B: CNX70_03495; tetrathionate reductase subunit C: CNX70_03500.
* D-Glucose 1-phosphate <=> UDP-glucose. UTP + D-Glucose 1-phosphate <=> Diphosphate + UDP-glucose (R00289, EC 2.7.7.9). Catalysed by UTP--glucose-1-phosphate uridylyltransferase: galU (CNX70_13515); UTP---glucose-1-phosphate uridylyltransferase: CNX70_08615.
* UDP-glucose <=> UDP-glucuronate. UDP-glucose + H2O + 2 NAD+ <=> UDP-glucuronate + 2 NADH + 2 H+ (R00286, EC 1.1.1.22). Catalysed by UDPglucose 6-dehydrogenase: CNX70_08200.
* O-Phospho-L-serine <=> L-Serine. O-Phospho-L-serine + H2O <=> L-Serine + Orthophosphate (R00582, EC 3.1.3.3). Catalysed by phosphoserine phosphatase: serB (CNX70_18030).
* (R)-Lactate <=> Pyruvate. (R)-Lactate + NAD+ <=> Pyruvate + NADH + H+ (R00704, EC 1.1.1.28). Catalysed by D-lactate dehydrogenase: CNX70_15180.
* Ethanol <=> Acetaldehyde. Ethanol + NADP+ <=> Acetaldehyde + NADPH + H+ (R00746, EC 1.1.1.2). Catalysed by alcohol dehydrogenase (NADP+): CNX70_14855.
* Ethanol <=> Acetaldehyde. Ethanol + NAD+ <=> Acetaldehyde + NADH + H+ (R00754, EC 1.1.1.1). Catalysed by S-(hydroxymethyl)glutathione dehydrogenase / alcohol dehydrogenase: CNX70_04170, CNX70_05170; alcohol dehydrogenase, propanol-preferring: CNX70_15760.
* D-Fructose 1-phosphate <=> Glycerone phosphate. D-Fructose 1-phosphate <=> Glycerone phosphate + D-Glyceraldehyde (R02568, EC 4.1.2.13). Catalysed by fructose-bisphosphate aldolase, class II: CNX70_26470.
* alpha-D-Glucose <=> beta-D-Glucose (R01602, EC 5.1.3.3). Catalysed by aldose 1-epimerase: CNX70_01795, CNX70_02260.
* beta-D-Glucose <=> D-Glucono-1,5-lactone. beta-D-Glucose + NAD+ <=> D-Glucono-1,5-lactone + NADH + H+ (R01520, EC 1.1.1.47). Catalysed by glucose 1-dehydrogenase: CNX70_07255.
* beta-D-Glucose <=> D-Glucono-1,5-lactone. beta-D-Glucose + NADP+ <=> D-Glucono-1,5-lactone + NADPH + H+ (R01521, EC 1.1.1.47). Catalysed by glucose 1-dehydrogenase: CNX70_07255.
* beta-D-Glucose <=> beta-D-Glucose 6-phosphate. ATP + beta-D-Glucose <=> ADP + beta-D-Glucose 6-phosphate (R01600, EC 2.7.1.2). Catalysed by glucokinase: CNX70_06640, CNX70_12780.
* alpha-D-Glucose <=> alpha-D-Glucose 6-phosphate. ATP + alpha-D-Glucose <=> ADP + alpha-D-Glucose 6-phosphate (R01786, EC 2.7.1.2). Catalysed by glucokinase: CNX70_06640, CNX70_12780.
* D-Glucose 1-phosphate <=> alpha-D-Glucose 6-phosphate (R00959, EC 5.4.2.2). Catalysed by phosphoglucomutase: CNX70_24125; phosphomannomutase / phosphoglucomutase: CNX70_25255.
* Butanoyl-CoA <=> Crotonoyl-CoA. Butanoyl-CoA + FAD <=> FADH2 + Crotonoyl-CoA (R01175, EC 1.3.8.1). Catalysed by butyryl-CoA dehydrogenase: CNX70_00805.
* myo-Inositol <=> 2,4,6/3,5-Pentahydroxycyclohexanone. myo-Inositol + NAD+ <=> 2,4,6/3,5-Pentahydroxycyclohexanone + NADH + H+ (R01183, EC 1.1.1.18). Catalysed by myo-inositol 2-dehydrogenase / D-chiro-inositol 1-dehydrogenase: CNX70_12830, iolG (CNX70_12835).
* 2,4,6/3,5-Pentahydroxycyclohexanone <=> 3D-3,5/4-Trihydroxycyclohexane-1,2-dione. 2,4,6/3,5-Pentahydroxycyclohexanone <=> 3D-3,5/4-Trihydroxycyclohexane-1,2-dione + H2O (R02782, EC 4.2.1.44). Catalysed by inosose dehydratase: iolE (CNX70_12870).
* 3D-3,5/4-Trihydroxycyclohexane-1,2-dione <=> 5-Deoxy-D-glucuronate. 3D-3,5/4-Trihydroxycyclohexane-1,2-dione + H2O <=> 5-Deoxy-D-glucuronate (R08603, EC 3.7.1.22). Catalysed by 3D-(3,5/4)-trihydroxycyclohexane-1,2-dione acylhydrolase (decyclizing): iolD (CNX70_12865).
* 5-Deoxy-D-glucuronate <=> 2-Deoxy-5-keto-D-gluconic acid (R08503, EC 5.3.1.30). Catalysed by 5-deoxy-glucuronate isomerase: iolB (CNX70_12875).
* 2-Deoxy-5-keto-D-gluconic acid <=> 2-Deoxy-5-keto-D-gluconic acid 6-phosphate. 2-Deoxy-5-keto-D-gluconic acid + ATP <=> 2-Deoxy-5-keto-D-gluconic acid 6-phosphate + ADP (R05661, EC 2.7.1.92). Catalysed by 5-dehydro-2-deoxygluconokinase: iolC (CNX70_12860).
* L-Homoserine <=> O-Phospho-L-homoserine. ATP + L-Homoserine <=> ADP + O-Phospho-L-homoserine (R01771, EC 2.7.1.39). Catalysed by homoserine kinase type II: CNX70_05200.
* O-Phospho-L-homoserine <=> L-Threonine. O-Phospho-L-homoserine + H2O <=> L-Threonine + Orthophosphate (R01466, EC 4.2.3.1). Catalysed by threonine synthase: CNX70_14725.
* L-Homoserine <=> L-Aspartate 4-semialdehyde. L-Homoserine + NAD+ <=> L-Aspartate 4-semialdehyde + NADH + H+ (R01773, EC 1.1.1.3). Catalysed by homoserine dehydrogenase: CNX70_22155.
* L-Homoserine <=> L-Aspartate 4-semialdehyde. L-Homoserine + NADP+ <=> L-Aspartate 4-semialdehyde + NADPH + H+ (R01775, EC 1.1.1.3). Catalysed by homoserine dehydrogenase: CNX70_22155.
* L-Homoserine <=> O-Succinyl-L-homoserine. Succinyl-CoA + L-Homoserine <=> CoA + O-Succinyl-L-homoserine (R01777, EC 2.3.1.46). Catalysed by homoserine O-acetyltransferase/O-succinyltransferase: CNX70_04670.
* 2,4-Diketo-3-deoxy-L-fuconate <=> (S)-Lactate. 2,4-Diketo-3-deoxy-L-fuconate + H2O <=> (S)-Lactate + Pyruvate (R10691, EC 3.7.1.26). Catalysed by 2,4-didehydro-3-deoxy-L-rhamnonate hydrolase: CNX70_26100.
* N-Succinyl-LL-2,6-diaminoheptanedioate <=> LL-2,6-Diaminoheptanedioate. N-Succinyl-LL-2,6-diaminoheptanedioate + H2O <=> Succinate + LL-2,6-Diaminoheptanedioate (R02734, EC 3.5.1.18). Catalysed by succinyl-diaminopimelate desuccinylase: CNX70_20485.
* LL-2,6-Diaminoheptanedioate <=> meso-2,6-Diaminoheptanedioate (R02735, EC 5.1.1.7). Catalysed by diaminopimelate epimerase: CNX70_02820.
* meso-2,6-Diaminoheptanedioate <=> L-Lysine. meso-2,6-Diaminoheptanedioate <=> L-Lysine + CO2 (R00451, EC 4.1.1.20). Catalysed by diaminopimelate decarboxylase: CNX70_11105, CNX70_15130.
* 2-Carboxy-2,5-dihydro-5-oxofuran-2-acetate <=> 2-Oxo-2,3-dihydrofuran-5-acetate. 2-Carboxy-2,5-dihydro-5-oxofuran-2-acetate <=> 2-Oxo-2,3-dihydrofuran-5-acetate + CO2 (R03470, EC 4.1.1.44). Catalysed by 4-carboxymuconolactone decarboxylase: CNX70_26095.
* 3-Hydroxy-3-(4-methylpent-3-en-1-yl)glutaryl-CoA <=> 7-Methyl-3-oxo-6-octenoyl-CoA. 3-Hydroxy-3-(4-methylpent-3-en-1-yl)glutaryl-CoA <=> 7-Methyl-3-oxo-6-octenoyl-CoA + Acetate (R08090, EC 4.1.3.4). Catalysed by hydroxymethylglutaryl-CoA lyase: CNX70_01010.
* 7-Methyl-3-oxo-6-octenoyl-CoA <=> 5-Methylhex-4-enoyl-CoA + Acetyl-CoA. 7-Methyl-3-oxo-6-octenoyl-CoA + CoA <=> 5-Methylhex-4-enoyl-CoA + Acetyl-CoA (R08091, EC 2.3.1.16). Catalysed by acetyl-CoA acyltransferase: CNX70_16215, CNX70_03835.
* 5-Methyl-3-oxo-4-hexenoyl-CoA <=> 3-Methylcrotonyl-CoA. 5-Methyl-3-oxo-4-hexenoyl-CoA + CoA <=> 3-Methylcrotonyl-CoA + Acetyl-CoA (R08095, EC 2.3.1.16). Catalysed by acetyl-CoA acyltransferase: CNX70_16215, CNX70_03835.
* O-Phospho-L-serine <=> 3-Phosphonooxypyruvate. O-Phospho-L-serine + 2-Oxoglutarate <=> 3-Phosphonooxypyruvate + L-Glutamate (R04173, EC 2.6.1.52). Catalysed by phosphoserine aminotransferase: CNX70_08150.
* 2,3,4,5-Tetrahydrodipicolinate <=> (2S,4S)-4-Hydroxy-2,3,4,5-tetrahydrodipicolinate. 2,3,4,5-Tetrahydrodipicolinate + NAD+ + H2O <=> (2S,4S)-4-Hydroxy-2,3,4,5-tetrahydrodipicolinate + NADH + H+ (R04198, EC 1.17.1.8). Catalysed by 4-hydroxy-tetrahydrodipicolinate reductase: CNX70_27090.
* 2,3,4,5-Tetrahydrodipicolinate <=> (2S,4S)-4-Hydroxy-2,3,4,5-tetrahydrodipicolinate. 2,3,4,5-Tetrahydrodipicolinate + NADP+ + H2O <=> (2S,4S)-4-Hydroxy-2,3,4,5-tetrahydrodipicolinate + NADPH + H+ (R04199, EC 1.17.1.8). Catalysed by 4-hydroxy-tetrahydrodipicolinate reductase: CNX70_27090.
* 3-Chloro-cis,cis-muconate <=> Protoanemonin. 3-Chloro-cis,cis-muconate <=> Protoanemonin + Hydrochloric acid + CO2 (R05390, EC 5.5.1.1). Catalysed by muconate cycloisomerase: CNX70_06245.
* Protoanemonin <=> cis-Acetylacrylate. Protoanemonin + H2O <=> cis-Acetylacrylate (R05510, EC 3.1.1.45). Catalysed by carboxymethylenebutenolidase: CNX70_05215.
* 2,3,4,5-Tetrahydrodipicolinate <=> N-Succinyl-2-L-amino-6-oxoheptanedioate. Succinyl-CoA + 2,3,4,5-Tetrahydrodipicolinate + H2O <=> CoA + N-Succinyl-2-L-amino-6-oxoheptanedioate (R04365, EC 2.3.1.117). Catalysed by 2,3,4,5-tetrahydropyridine-2,6-dicarboxylate N-succinyltransferase: dapD (CNX70_20460).
* N-Succinyl-LL-2,6-diaminoheptanedioate <=> N-Succinyl-2-L-amino-6-oxoheptanedioate. N-Succinyl-LL-2,6-diaminoheptanedioate + 2-Oxoglutarate <=> N-Succinyl-2-L-amino-6-oxoheptanedioate + L-Glutamate (R04475, EC 2.6.1.17). Catalysed by N-succinyldiaminopimelate aminotransferase: CNX70_20455.
* cis-4-Carboxymethylenebut-2-en-4-olide <=> 2-Maleylacetate. cis-4-Carboxymethylenebut-2-en-4-olide + H2O <=> 2-Maleylacetate (R03893, EC 3.1.1.45). Catalysed by carboxymethylenebutenolidase: CNX70_05215.
* Ethanol <=> Acetaldehyde. Ethanol + 2 Ferricytochrome c <=> 2 Ferrocytochrome c + Acetaldehyde + 2 H+ (R05198, EC 1.1.2.8). Catalysed by alcohol dehydrogenase (cytochrome c): CNX70_27735.
* 2-Chloroethanol <=> Chloroacetaldehyde. 2-Chloroethanol + 2 Ferricytochrome c <=> Chloroacetaldehyde + 2 Ferrocytochrome c + 2 H+ (R05285, EC 1.1.2.8). Catalysed by alcohol dehydrogenase (cytochrome c): CNX70_27735.
* Chloroacetaldehyde <=> Chloroacetic acid. Chloroacetaldehyde + NAD+ + H2O <=> Chloroacetic acid + NADH + H+ (R05286, EC 1.2.1.3). Catalysed by aldehyde dehydrogenase (NAD+): CNX70_06050.
* Chloroacetic acid <=> Glycolate. Chloroacetic acid + H2O <=> Glycolate + Hydrochloric acid (R05287, EC 3.8.1.2). Catalysed by 2-haloacid dehalogenase: CNX70_24720.
* 4-Methylmuconolactone <=> 3-Methyl-cis,cis-hexadienedioate (R05300, EC 5.5.1.1). Catalysed by muconate cycloisomerase: CNX70_06245.
* trans-3-Chloro-2-propene-1-ol <=> trans-3-Chloroallyl aldehyde. trans-3-Chloro-2-propene-1-ol + NAD+ <=> trans-3-Chloroallyl aldehyde + NADH + H+ (R05233, EC 1.1.1.1). Catalysed by S-(hydroxymethyl)glutathione dehydrogenase / alcohol dehydrogenase: CNX70_04170, CNX70_05170; alcohol dehydrogenase, propanol-preferring: CNX70_15760.
* trans-3-Chloroallyl aldehyde <=> trans-3-Chloroacrylic acid. trans-3-Chloroallyl aldehyde + H2O <=> trans-3-Chloroacrylic acid + 2 H+ (R05237, EC 1.2.1.3). Catalysed by aldehyde dehydrogenase (NAD+): CNX70_06050.
* cis-3-Chloro-2-propene-1-ol <=> cis-3-Chloroallyl aldehyde. cis-3-Chloro-2-propene-1-ol + NAD+ <=> cis-3-Chloroallyl aldehyde + NADH + H+ (R05234, EC 1.1.1.1). Catalysed by S-(hydroxymethyl)glutathione dehydrogenase / alcohol dehydrogenase: CNX70_04170, CNX70_05170; alcohol dehydrogenase, propanol-preferring: CNX70_15760.
* cis-3-Chloroallyl aldehyde <=> cis-3-Chloroacrylic acid. cis-3-Chloroallyl aldehyde + H2O <=> cis-3-Chloroacrylic acid + 2 H+ (R05238, EC 1.2.1.3). Catalysed by aldehyde dehydrogenase (NAD+): CNX70_06050.
* Benzoylacetyl-CoA <=> Benzoyl-CoA. Benzoylacetyl-CoA + CoA <=> Benzoyl-CoA + Acetyl-CoA (R05506, EC 2.3.1.16). Catalysed by acetyl-CoA acyltransferase: CNX70_16215, CNX70_03835.
* 3-(3-Hydroxyphenyl)propanoic acid <=> 3-(2,3-Dihydroxyphenyl)propanoate. 3-(3-Hydroxyphenyl)propanoic acid + Oxygen + NADH + H+ <=> 3-(2,3-Dihydroxyphenyl)propanoate + H2O + NAD+ (R06786, EC 1.14.13.127). Catalysed by 3-(3-hydroxy-phenyl)propionate hydroxylase: CNX70_16865.
* cis-2-Chloro-4-carboxymethylenebut-2-en-1,4-olide <=> 2-Chloromaleylacetate. cis-2-Chloro-4-carboxymethylenebut-2-en-1,4-olide + H2O <=> 2-Chloromaleylacetate (R05511, EC 3.1.1.45). Catalysed by carboxymethylenebutenolidase: CNX70_05215.
* trans-4-Carboxymethylenebut-2-en-4-olide <=> 2-Maleylacetate. trans-4-Carboxymethylenebut-2-en-4-olide + H2O <=> 2-Maleylacetate (R06838, EC 3.1.1.45). Catalysed by carboxymethylenebutenolidase: CNX70_05215.
* 2,5-Dichloro-carboxymethylenebut-2-en-4-olide <=> 2,5-Dichloro-4-oxohex-2-enedioate. 2,5-Dichloro-carboxymethylenebut-2-en-4-olide + H2O <=> 2,5-Dichloro-4-oxohex-2-enedioate (R06835, EC 3.1.1.45). Catalysed by carboxymethylenebutenolidase: CNX70_05215.
* 1-Hydroxymethylnaphthalene <=> 1-Naphthaldehyde. 1-Hydroxymethylnaphthalene + NAD+ <=> 1-Naphthaldehyde + NADH + H+ (R06917, EC 1.1.1.1). Catalysed by S-(hydroxymethyl)glutathione dehydrogenase / alcohol dehydrogenase: CNX70_04170, CNX70_05170; alcohol dehydrogenase, propanol-preferring: CNX70_15760.
* (2-Naphthyl)methanol <=> 2-Naphthaldehyde. (2-Naphthyl)methanol + NAD+ <=> 2-Naphthaldehyde + NADH + H+ (R06927, EC 1.1.1.1). Catalysed by S-(hydroxymethyl)glutathione dehydrogenase / alcohol dehydrogenase: CNX70_04170, CNX70_05170; alcohol dehydrogenase, propanol-preferring: CNX70_15760.
* 2-Phenylacetamide <=> Phenylacetic acid. 2-Phenylacetamide + H2O <=> Phenylacetic acid + Ammonia (R02540, EC 3.5.1.4). Catalysed by amidase: CNX70_11175, CNX70_15300.
* Benzamide <=> Benzoate. Benzamide + H2O <=> Benzoate + Ammonia (R05590, EC 3.5.1.4). Catalysed by amidase: CNX70_11175, CNX70_15300.
* Trinitrotoluene <=> 4-Hydroxylamino-2,6-dinitrotoluene. Trinitrotoluene + 2 NADPH + 2 H+ <=> 4-Hydroxylamino-2,6-dinitrotoluene + 2 NADP+ + H2O (R08014, EC 1.-.-.-). Catalysed by N-ethylmaleimide reductase: CNX70_19895.
* Trinitrotoluene <=> 4-Hydroxylamino-2,6-dinitrotoluene. Trinitrotoluene + 2 NADH + 2 H+ <=> 4-Hydroxylamino-2,6-dinitrotoluene + 2 NAD+ + H2O (R08017, EC 1.-.-.-). Catalysed by N-ethylmaleimide reductase: CNX70_19895.
* Trinitrotoluene <=> 2-Hydroxylamino-4,6-dinitrotoluene. Trinitrotoluene + 2 NADH + 2 H+ <=> 2-Hydroxylamino-4,6-dinitrotoluene + 2 NAD+ + H2O (R08042, EC 1.-.-.-). Catalysed by N-ethylmaleimide reductase: CNX70_19895.
* 5-Fluoromuconolactone <=> 2-Maleylacetate. 5-Fluoromuconolactone + H2O <=> 2-Maleylacetate + Hydrofluoric acid (R08120, EC 3.1.1.45). Catalysed by carboxymethylenebutenolidase: CNX70_05215.
* 3-Fluoro-cis,cis-muconate <=> 4-Fluoromuconolactone (R08116, EC 5.5.1.1). Catalysed by muconate cycloisomerase: CNX70_06245.
* 4-Fluoromuconolactone <=> 2-Maleylacetate. 4-Fluoromuconolactone + H2O <=> 2-Maleylacetate + Hydrofluoric acid (R08121, EC 3.1.1.45). Catalysed by carboxymethylenebutenolidase: CNX70_05215.
* 2,3,5-Trichlorodienelactone <=> 2,3,5-Trichloromaleylacetate. 2,3,5-Trichlorodienelactone + H2O <=> 2,3,5-Trichloromaleylacetate (R09136, EC 3.1.1.45). Catalysed by carboxymethylenebutenolidase: CNX70_05215.
* 3-Chloro-2-methyldienelactone <=> 3-Chloro-2-methylmaleylacetate. 3-Chloro-2-methyldienelactone + H2O <=> 3-Chloro-2-methylmaleylacetate (R09220, EC 3.1.1.45). Catalysed by carboxymethylenebutenolidase: CNX70_05215.
* 2-Chloro-5-methyl-cis-dienelactone <=> 2-Chloro-5-methylmaleylacetate. 2-Chloro-5-methyl-cis-dienelactone + H2O <=> 2-Chloro-5-methylmaleylacetate (R09222, EC 3.1.1.45). Catalysed by carboxymethylenebutenolidase: CNX70_05215.
* 1D-chiro-Inositol <=> 1-Keto-D-chiro-inositol. 1D-chiro-Inositol + NAD+ <=> 1-Keto-D-chiro-inositol + NADH + H+ (R09951, EC 1.1.1.369). Catalysed by myo-inositol 2-dehydrogenase / D-chiro-inositol 1-dehydrogenase: CNX70_12830, iolG.
* Methanesulfonic acid <=> Sulfite. Methanesulfonic acid + Reduced FMN + Oxygen <=> FMN + Sulfite + H2O + Formaldehyde (R10206, EC 1.14.14.34, 1.14.14.5). Catalysed by FMN reductase: msuE (CNX70_01435), ssuE (CNX70_12045); alkanesulfonate monooxygenase: ssuD (CNX70_12055), CNX70_16835, CNX70_16840.
* 3,24-Dioxocholest-4-en-26-oyl-CoA <=> 3-Oxochol-4-en-24-oyl-CoA. 3,24-Dioxocholest-4-en-26-oyl-CoA + CoA <=> 3-Oxochol-4-en-24-oyl-CoA + Propanoyl-CoA (R13467, EC 2.3.1.16). Catalysed by acetyl-CoA acyltransferase: CNX70_16215, CNX70_03835.
* 3,22-Dioxochol-4-en-24-oyl-CoA <=> 3-Oxopregnene-20-carboxyl-CoA. 3,22-Dioxochol-4-en-24-oyl-CoA + CoA <=> 3-Oxopregnene-20-carboxyl-CoA + Acetyl-CoA (R13471, EC 2.3.1.16). Catalysed by acetyl-CoA acyltransferase: CNX70_16215, CNX70_03835.
* (2E)-3-[(3aS,4S,5R,7aS)-5-Hydroxy-7a-methyl-1-oxooctahydro-1H-inden-4-yl]prop-2-enoyl-CoA <=> 3-[(3aS,4S,5R,7aS)-5-Hydroxy-7a-methyl-1-oxooctahydro-1H-inden-4-yl]-3-hydroxypropanoyl-CoA. (2E)-3-[(3aS,4S,5R,7aS)-5-Hydroxy-7a-methyl-1-oxooctahydro-1H-inden-4-yl]prop-2-enoyl-CoA + H2O <=> 3-[(3aS,4S,5R,7aS)-5-Hydroxy-7a-methyl-1-oxooctahydro-1H-inden-4-yl]-3-hydroxypropanoyl-CoA (R13477, EC 4.2.1.-). Catalysed by enoyl-CoA hydratase: CNX70_18260.
* 3-[(3aS,4S,5R,7aS)-5-Hydroxy-7a-methyl-1-oxooctahydro-1H-inden-4-yl]-3-oxopropanoyl-CoA <=> (3aS,4S,5R,7aS)-5-Hydroxy-7a-methyl-1-oxooctahydro-1H-indene-4-carboxyl-CoA + Acetyl-CoA. 3-[(3aS,4S,5R,7aS)-5-Hydroxy-7a-methyl-1-oxooctahydro-1H-inden-4-yl]-3-oxopropanoyl-CoA + CoA <=> (3aS,4S,5R,7aS)-5-Hydroxy-7a-methyl-1-oxooctahydro-1H-indene-4-carboxyl-CoA + Acetyl-CoA (R13479, EC 2.3.1.16). Catalysed by acetyl-CoA acyltransferase: CNX70_16215, CNX70_03835.
* 9-Carboxy-6-methyl-3,7-dioxononanoyl-CoA <=> 7-Carboxy-4-methyl-5-oxoheptanoyl-CoA. 9-Carboxy-6-methyl-3,7-dioxononanoyl-CoA + CoA <=> 7-Carboxy-4-methyl-5-oxoheptanoyl-CoA + Acetyl-CoA (R13483, EC 2.3.1.16). Catalysed by acetyl-CoA acyltransferase: CNX70_16215, CNX70_03835.
* 4-Nitrobenzoate <=> 4-Hydroxylaminobenzoate. 4-Nitrobenzoate + 2 NADPH + 2 H+ <=> 4-Hydroxylaminobenzoate + 2 NADP+ + H2O (R13557, EC 1.7.1.-). Catalysed by 4-nitrobenzoate reductase: CNX70_23820.

Other genes on the map
* fdx (CNX70_15025): ISC system 2Fe-2S type ferredoxin [K04755]
* fdx (CNX70_21025): ISC system 2Fe-2S type ferredoxin [K04755]

Name of this pathway: Microbial metabolism in diverse environments - Janthinobacterium svalbardensis
KEGG pathway jsv01120

Modules complete in this genome
* Pentose phosphate pathway, non-oxidative phase, fructose-6P => ribose-5P (M00007)
* Assimilatory nitrate reduction, nitrate => ammonia (M00531)
* Dissimilatory nitrate reduction, nitrate => ammonia (M00530)
* Phosphate acetyltransferase-acetate kinase pathway, acetyl-CoA => acetate (M00579)
* CAM (Crassulacean acid metabolism), dark (M00168)
* Methylcitrate cycle (M00982)

Related pathways
* Glycolysis / Gluconeogenesis; Citrate cycle (TCA cycle); Pentose phosphate pathway; Pentose and glucuronate interconversions; Fructose and mannose metabolism; Ascorbate and aldarate metabolism; Purine metabolism; Glycine, serine and threonine metabolism; Lysine biosynthesis; Lysine degradation; Tyrosine metabolism; Phenylalanine metabolism; Chlorocyclohexane and chlorobenzene degradation; Benzoate degradation; Fluorobenzoate degradation; Inositol phosphate metabolism; Pyruvate metabolism; Toluene degradation; Chloroalkane and chloroalkene degradation; Naphthalene degradation; Aminobenzoate degradation; Glyoxylate and dicarboxylate metabolism; Nitrotoluene degradation; Styrene degradation; Methane metabolism; Carbon fixation by Calvin cycle; Other carbon fixation pathways; Vitamin B6 metabolism; Nicotinate and nicotinamide metabolism; Pinene, camphor and geraniol degradation; Nitrogen metabolism; Sulfur metabolism; Steroid degradation
